AGORA2 Salmonella enterica subsp enterica serovar Enteritidis str 576709: Steroid metabolism
Organism: Salmonella enterica subsp enterica serovar Enteritidis str 576709
4 reactions and 6 genes.

- 25(S)-trihydroxycoprostanoyl-CoA + NAD+ ⇌ 3a,7a-Dihydroxy-5b-24-oxocholestanoyl-CoA + H+ + NADH in the cytosol. 3alpha,7alpha,24-trihydroxy-5beta-cholestanoyl-CoA oxidoreductase (NAD), encoded by SEEE6709_RS33570 or SEEE6709_RS37205.
- H2O + cholesterol ester ⇌ R total 2 position + cholesterol + H+ in the cytosol. cholesterol ester acylhydrolase, encoded by WP_000210984.1.
- 11-deoxycorticosterone ⇌ 20-Hydroxy-3-oxopregn-4-en-21-al in the cytosol. 11-Deoxycorticosterone ketol-isomerase, encoded by SEEE6709_RS44515 or WP_000724134.1.
- 3beta-hydroxyandrost-5-en-17-one 3-sulfate(1-) + H2O → 3beta-hydroxyandrost-5-en-17-one + H+ + sulfate in the cytosol. Steryl-Sulfatase (EC 3.1.6.2), encoded by SEEE6709_RS38255.

Genes: SEEE6709_RS33570, SEEE6709_RS37205, WP_000210984.1, SEEE6709_RS44515, WP_000724134.1, SEEE6709_RS38255